Reactions with no subsystem in an organism or community that the file does not name (part 5 of 15)
Subsystem of pairedModel_5D01_Kbase.sbml_C1R06_Kbase (ashi198/FBA_analysis), a genome-scale metabolic model of an organism or community that the file does not name. It holds 2143 reactions.

- H plus + Pyruvate + 2 Oxobutyrate -> CO2 + 2 Aceto 2 hydroxybutanoate in the cytosol_0. pyruvate 2 oxobutanoate acetaldehydetransferase decarboxylating, no gene assigned. PROTEIN_ASSOCIATION:(5D01.fsa_assembly.RAST.CDS.2476 or 5D01.fsa_assembly.RAST.CDS.2477)
- H2O + 1 Acyl sn glycero 3 phosphoglycerol octadec 11 enoyl <-> H plus + octadecenoate + Glycerophosphoglycerol in the cytosol_0. Lysophospholipase L1 2 acylglycerophosphoglycerol n C18 1 periplasm, no gene assigned. PROTEIN_ASSOCIATION:5D01.fsa_assembly.RAST.CDS.1245
- H plus + R 4 Phosphopantothenoyl L cysteine -> CO2 + Phosphopantetheine in the cytosol_0. N R 4 Phosphopantothenoyl L cysteine carboxy lyase, no gene assigned. PROTEIN_ASSOCIATION:5D01.fsa_assembly.RAST.CDS.4031
- ATP + Phosphopantetheine -> PPi + Dephospho CoA in the cytosol_0. ATP pantetheine 4 phosphate adenylyltransferase, no gene assigned. PROTEIN_ASSOCIATION:5D01.fsa_assembly.RAST.CDS.2212
- ATP + Dephospho CoA -> H plus + ADP + CoA in the cytosol_0. ATP dephospho CoA 3 phosphotransferase, no gene assigned. PROTEIN_ASSOCIATION:5D01.fsa_assembly.RAST.CDS.1821
- H plus + H2O + Adenosine -> NH3 + Inosine in the cytosol_0. Adenosine aminohydrolase, no gene assigned. PROTEIN_ASSOCIATION:5D01.fsa_assembly.RAST.CDS.2613
- Lipid IVA + CMP KDO <-> H plus + CMP + KDO lipid IVA in the cytosol_0. CMP 3 deoxy D manno oct 2 ulosonate lipid IVA 3 deoxy D manno oct 2 ulosonate transferase, no gene assigned. PROTEIN_ASSOCIATION:(5D01.fsa_assembly.RAST.CDS.2632 or 5D01.fsa_assembly.RAST.CDS.1713)
- H2O + 1 tetradecanoyl sn glycerol 3 phosphate <-> H plus + Glycerol 3 phosphate + Myristic acid in the cytosol_0. Lysophospholipase L1 2 acylglycerophosphotidate n C14 0 periplasm, no gene assigned. PROTEIN_ASSOCIATION:5D01.fsa_assembly.RAST.CDS.1245
- H plus + ATP + dTMP <-> ADP + dTDP in the cytosol_0. ATP dTMP phosphotransferase, no gene assigned. PROTEIN_ASSOCIATION:5D01.fsa_assembly.RAST.CDS.4133
- ATP + dTDP <-> ADP + TTP in the cytosol_0. ATP dTDP phosphotransferase, no gene assigned. PROTEIN_ASSOCIATION:5D01.fsa_assembly.RAST.CDS.2092
- NAD + TTP -> H plus + NADP + dTDP in the cytosol_0. NAD kinase dTTP, no gene assigned. PROTEIN_ASSOCIATION:5D01.fsa_assembly.RAST.CDS.2607
- R 3 Hydroxydecanoyl acyl carrier protein <-> H plus + H2O + 2E Decenoyl acp in the cytosol_0. 3R 3 Hydroxybutanoyl acyl carrier protein hydro lyase, no gene assigned. PROTEIN_ASSOCIATION:5D01.fsa_assembly.RAST.CDS.2813
- H plus + NADPH + ALCTT <-> NADP + 2 3 Dihydroxy isovalerate in the cytosol_0. 2 3 Dihydroxy 3 methylbutanoate NADP plus oxidoreductase isomerizing, no gene assigned. PROTEIN_ASSOCIATION:5D01.fsa_assembly.RAST.CDS.2693
- 2 3 Dihydroxy isovalerate -> H2O + 3 Methyl 2 oxobutanoate in the cytosol_0. 2 3 Dihydroxy 3 methylbutanoate hydro lyase, no gene assigned. PROTEIN_ASSOCIATION:(5D01.fsa_assembly.RAST.CDS.3718 or 5D01.fsa_assembly.RAST.CDS.3349)
- Acetyl CoA + H2O + 3 Methyl 2 oxobutanoate -> H plus + CoA + 2 Isopropylmalate in the cytosol_0. acetyl CoA 3 methyl 2 oxobutanoate C acetyltransferase thioester hydrolysing carboxymethyl forming, no gene assigned. PROTEIN_ASSOCIATION:(5D01.fsa_assembly.RAST.CDS.4051 or 5D01.fsa_assembly.RAST.CDS.3788)
- NADP + tetrahydrodipicolinate <-> H plus + NADPH + Dihydrodipicolinate in the cytosol_0. 2 3 4 5 Tetrahydrodipicolinate NADP plus oxidoreductase, no gene assigned. PROTEIN_ASSOCIATION:5D01.fsa_assembly.RAST.CDS.562
- H2O + 2 Acyl sn glycero 3 phosphoglycerol hexadec 9 enoyl <-> H plus + hexadecenoate + Glycerophosphoglycerol in the cytosol_0. Lysophospholipase L2 2 acylglycerophosphoglycerol n C16 1, no gene assigned. PROTEIN_ASSOCIATION:5D01.fsa_assembly.RAST.CDS.1245
- H plus + NADH + 5 methyl trans hex 2 enoyl ACP -> NAD + 5 methyl hexanoyl ACP in the cytosol_0. 5 methyl trans hex 2 enoyl ACP NAD plus oxidoreductase A specific, no gene assigned. PROTEIN_ASSOCIATION:(5D01.fsa_assembly.RAST.CDS.2809 or 5D01.fsa_assembly.RAST.CDS.2169 or 5D01.fsa_assembly.RAST.CDS.1475)
- 2 H plus + H2O2 + 2 Cytochrome c2 plus <-> 2 H2O + 2 Cytochrome c3 plus in the cytosol_0. ferrocytochrome c hydrogen peroxide oxidoreductase, no gene assigned. PROTEIN_ASSOCIATION:5D01.fsa_assembly.RAST.CDS.3613
- NADP + Tetrahydrofolate <-> H plus + NADPH + Dihydrofolate in the cytosol_0. 5 6 7 8 tetrahydrofolate NADP plus oxidoreductase, no gene assigned. PROTEIN_ASSOCIATION:5D01.fsa_assembly.RAST.CDS.942
- H plus + NADPH + trdox <-> NADP + trdrd in the cytosol_0. NADPH oxidized thioredoxin oxidoreductase, no gene assigned. PROTEIN_ASSOCIATION:5D01.fsa_assembly.RAST.CDS.3461
- trdrd + 3 phosphoadenylylsulfate -> H plus + Sulfite + trdox + Adenosine 3 5 bisphosphate in the cytosol_0. adenosine 3 5 bisphosphate sulfite oxidized thioredoxin oxidoreductase 3 phosphoadenosine 5 phosphosulfate forming, no gene assigned. PROTEIN_ASSOCIATION:(5D01.fsa_assembly.RAST.CDS.3583 or 5D01.fsa_assembly.RAST.CDS.1809)
- H plus + NADPH + 3 Ketoglutaryl ACP methyl ester <-> NADP + 3 Hydroxyglutaryl ACP methyl ester in the cytosol_0. 3 oxo glutaryl acp methyl ester reductase, no gene assigned. PROTEIN_ASSOCIATION:5D01.fsa_assembly.RAST.CDS.3118
- 3 Hydroxyglutaryl ACP methyl ester -> H2O + Enoylglutaryl ACP methyl esters in the cytosol_0. RXN 11477c, no gene assigned. PROTEIN_ASSOCIATION:5D01.fsa_assembly.RAST.CDS.3629
- H plus + NADPH + Enoylglutaryl ACP methyl esters <-> NADP + Glutaryl ACP methyl esters in the cytosol_0. RXN 11478c, no gene assigned. PROTEIN_ASSOCIATION:(5D01.fsa_assembly.RAST.CDS.2809 or 5D01.fsa_assembly.RAST.CDS.2169 or 5D01.fsa_assembly.RAST.CDS.1475)
- Malonyl acyl carrierprotein + Glutaryl ACP methyl esters -> CO2 + ACP + 3 Ketopimeloyl ACP methyl esters in the cytosol_0. RXN 11479c, no gene assigned. PROTEIN_ASSOCIATION:5D01.fsa_assembly.RAST.CDS.2810
- H plus + NADPH + 3 Ketopimeloyl ACP methyl esters <-> NADP + 3 hydroxypimeloyl ACP methyl esters in the cytosol_0. 3 oxo pimeloyl acp methyl ester reductase, no gene assigned. PROTEIN_ASSOCIATION:5D01.fsa_assembly.RAST.CDS.3118
- 3 hydroxypimeloyl ACP methyl esters -> H2O + Enoylpimeloyl ACP methyl esters in the cytosol_0. RXN 11481c, no gene assigned. PROTEIN_ASSOCIATION:5D01.fsa_assembly.RAST.CDS.3629
- H plus + NADPH + Enoylpimeloyl ACP methyl esters <-> NADP + Pimelyl acyl carrier protein methyl ester in the cytosol_0. RXN 11482c, no gene assigned. PROTEIN_ASSOCIATION:(5D01.fsa_assembly.RAST.CDS.2169 or 5D01.fsa_assembly.RAST.CDS.1475 or 5D01.fsa_assembly.RAST.CDS.2809)
- H plus + CH33N + MttC Proteins <-> CH32NH + Methylated MttC Proteins in the cytosol_0. trimethylamine corrinoid protein Co methyltransferase, no gene assigned. PROTEIN_ASSOCIATION:(5D01.fsa_assembly.RAST.CDS.2307 or 5D01.fsa_assembly.RAST.CDS.3837 or 5D01.fsa_assembly.RAST.CDS.2854 or 5D01.fsa_assembly.RAST.CDS.1151 or 5D01.fsa_assembly.RAST.CDS.1336 or 5D01.fsa_assembly.RAST.CDS.1981 or 5D01.fsa_assembly.RAST.CDS.2557 or 5D01.fsa_assembly.RAST.CDS.2162)
- H2O + Precursor Z + 2 Thiocarboxylated MPT synthases <-> 4 H plus + Molybdopterin + 2 Thi S in the cytosol_0. rxn41896, no gene assigned. PROTEIN_ASSOCIATION:5D01.fsa_assembly.RAST.CDS.947
- S Adenosyl L methionine + GTP + Donor H2 <-> H plus + L Methionine + 5 Deoxyadenosine + Acceptor + 8S 3 8 cyclo 7 8 dihydroguanosine 5 triphosphate in the cytosol_0. rxn45425, no gene assigned. PROTEIN_ASSOCIATION:5D01.fsa_assembly.RAST.CDS.2633
- H2O + Gly Met <-> Glycine + L Methionine in the cytosol_0. RXN0 6974c, no gene assigned. PROTEIN_ASSOCIATION:(5D01.fsa_assembly.RAST.CDS.696 or 5D01.fsa_assembly.RAST.CDS.2097 or 5D01.fsa_assembly.RAST.CDS.4152 or 5D01.fsa_assembly.RAST.CDS.371 or 5D01.fsa_assembly.RAST.CDS.732)
- H2O + gly asp L <-> Glycine + L Aspartate in the cytosol_0. RXN0 6987c, no gene assigned. PROTEIN_ASSOCIATION:(5D01.fsa_assembly.RAST.CDS.696 or 5D01.fsa_assembly.RAST.CDS.2097 or 5D01.fsa_assembly.RAST.CDS.4152 or 5D01.fsa_assembly.RAST.CDS.371 or 5D01.fsa_assembly.RAST.CDS.732)
- H2O + Gly Phe <-> Glycine + L Phenylalanine in the cytosol_0. Gly Phe aminopeptidase, no gene assigned. PROTEIN_ASSOCIATION:(5D01.fsa_assembly.RAST.CDS.696 or 5D01.fsa_assembly.RAST.CDS.2097 or 5D01.fsa_assembly.RAST.CDS.4152 or 5D01.fsa_assembly.RAST.CDS.371 or 5D01.fsa_assembly.RAST.CDS.732)
- Glycine + H2O + O2 -> NH3 + H2O2 + Glyoxalate in the cytosol_0. glycine oxygen oxidoreductase deaminating, no gene assigned. PROTEIN_ASSOCIATION:5D01.fsa_assembly.RAST.CDS.925
- Acetyl CoA + H2O + Glyoxalate -> H plus + CoA + L Malate in the cytosol_0. acetyl CoA glyoxylate C acetyltransferase thioester hydrolysing carboxymethyl forming, no gene assigned. PROTEIN_ASSOCIATION:5D01.fsa_assembly.RAST.CDS.372
- Pyruvate + L Aspartate4 semialdehyde <-> H plus + H2O + 2S 4S 4 Hydroxy 2 3 4 5 tetrahydrodipicolinate in the cytosol_0. L aspartate 4 semialdehyde hydro lyase adding pyruvate and cyclizing 2S 4S 4 hydroxy 2 3 4 5 tetrahydrodipicolinate forming, no gene assigned. PROTEIN_ASSOCIATION:(5D01.fsa_assembly.RAST.CDS.2944 or 5D01.fsa_assembly.RAST.CDS.2024)
- O2 + FMNH2 <-> H plus + D Erythrose4 phosphate + Dimethylbenzimidazole + dialurate in the cytosol_0. rxn41287, no gene assigned. PROTEIN_ASSOCIATION:(5D01.fsa_assembly.RAST.CDS.791 or 5D01.fsa_assembly.RAST.CDS.791)
- H2O + NADP + tetrahydrodipicolinate <-> H plus + NADPH + 2S 4S 4 Hydroxy 2 3 4 5 tetrahydrodipicolinate in the cytosol_0. 2 3 4 5 tetrahydrodipicolinate NADP plus 4 oxidoreductase, no gene assigned. PROTEIN_ASSOCIATION:5D01.fsa_assembly.RAST.CDS.562
- H plus + Molybdate + Adenylated molybdopterin -> H2O + AMP + Molybdoenzyme molybdenum cofactor in the cytosol_0. adenylyl molybdopterin molybdate molybdate transferase AMP forming, no gene assigned. PROTEIN_ASSOCIATION:(5D01.fsa_assembly.RAST.CDS.987 or 5D01.fsa_assembly.RAST.CDS.2181 or 5D01.fsa_assembly.RAST.CDS.3572)
- CTP + Molybdoenzyme molybdenum cofactor <-> PPi + Mast cell degranulating peptide in the cytosol_0. molybdenum cofactor cytidylyltransferase, no gene assigned. PROTEIN_ASSOCIATION:5D01.fsa_assembly.RAST.CDS.2127
- GTP + Molybdoenzyme molybdenum cofactor <-> PPi + MGD in the cytosol_0. MobA, no gene assigned. PROTEIN_ASSOCIATION:5D01.fsa_assembly.RAST.CDS.985
- H plus + Molybdopterin + Molybdoenzyme molybdenum cofactor <-> H2O + bismolybdenum cofactor in the cytosol_0. rxn41683, no gene assigned. PROTEIN_ASSOCIATION:5D01.fsa_assembly.RAST.CDS.985
- 2 GTP + bismolybdenum cofactor <-> 2 PPi + MoDtpp mGDP2 in the cytosol_0. rxn44539, no gene assigned. PROTEIN_ASSOCIATION:5D01.fsa_assembly.RAST.CDS.985
- H plus + 2 H2O + 2 2R 5Z 2 Carboxy 4 methylthiazol 52H ylideneethyl phosphate + Thi S -> 1 deoxy D xylulose5 phosphate + Iminoglycine + Thiocarboxyadenylated ThiS Proteins in the cytosol_0. thiazole synthase, no gene assigned. PROTEIN_ASSOCIATION:5D01.fsa_assembly.RAST.CDS.926
- H plus + H2O + 2 5 diamino 6 ribitylamino 43H pyrimidinone 5 phosphate -> NH3 + 5 Amino 6 5 phosphoribitylaminouracil in the cytosol_0. 2 5 diamino 6 ribitylamino 43H pyrimidinone 5 phosphate deaminase, no gene assigned. PROTEIN_ASSOCIATION:5D01.fsa_assembly.RAST.CDS.1217
- H plus + L Alanine + Pimelyl acyl carrier protein -> CO2 + ACP + 8 Amino 7 oxononanoate in the cytosol_0. RXN 11484c, no gene assigned. PROTEIN_ASSOCIATION:5D01.fsa_assembly.RAST.CDS.2042
- H2O + NAD + tetrahydrodipicolinate <-> H plus + NADH + 2S 4S 4 Hydroxy 2 3 4 5 tetrahydrodipicolinate in the cytosol_0. 2 3 4 5 tetrahydrodipicolinate NAD plus 4 oxidoreductase, no gene assigned. PROTEIN_ASSOCIATION:5D01.fsa_assembly.RAST.CDS.562
- H plus + 5 Hydroxy 2 oxo 4 ureido 2 5 dihydro 1H imidazole 5 carboxylate -> CO2 + S plus Allantoin in the cytosol_0. RXN 6201x, no gene assigned. PROTEIN_ASSOCIATION:5D01.fsa_assembly.RAST.CDS.1300
- L Cysteine + O Succinyl L homoserine <-> H plus + Succinate + L Cystathionine in the cytosol_0. O Succinyl L homoserine succinate lyase adding cysteine, no gene assigned. PROTEIN_ASSOCIATION:5D01.fsa_assembly.RAST.CDS.1261
- Fumarate + 2 Demethylmenaquinol 8 <-> Succinate + 2 Demethylmenaquinone 8 in the cytosol_0. fumarate reductase, no gene assigned. PROTEIN_ASSOCIATION:(5D01.fsa_assembly.RAST.CDS.1052 and 5D01.fsa_assembly.RAST.CDS.1053)
- Succinyl CoA + Acetoacetate <-> Acetoacetyl CoA + Succinate in the cytosol_0. succinyl CoA acetoacetate CoA transferase, no gene assigned. PROTEIN_ASSOCIATION:(5D01.fsa_assembly.RAST.CDS.282 or 5D01.fsa_assembly.RAST.CDS.283)
- H2O + N Succinyl L 2 6 diaminopimelate <-> Succinate + LL 2 6 Diaminopimelate in the cytosol_0. N Succinyl LL 2 6 diaminoheptanedioate amidohydrolase, no gene assigned. PROTEIN_ASSOCIATION:5D01.fsa_assembly.RAST.CDS.3007
- LL 2 6 Diaminopimelate <-> meso 2 6 Diaminopimelate in the cytosol_0. LL 2 6 Diaminoheptanedioate 2 epimerase, no gene assigned. PROTEIN_ASSOCIATION:5D01.fsa_assembly.RAST.CDS.2955
- ATP + meso 2 6 Diaminopimelate + UDP N acetylmuramoyl L alanyl D glutamate -> H plus + ADP + Phosphate + UDP N acetylmuramoyl L alanyl D gamma glutamyl meso 2 6 diaminopimelate in the cytosol_0. UDP N acetylmuramoyl L alanyl D glutamate L meso 2 6 diaminoheptanedioate gamma ligase ADP forming, no gene assigned. PROTEIN_ASSOCIATION:5D01.fsa_assembly.RAST.CDS.327
- H2O + 1 Hydroxy 2 methyl 2 butenyl 4 diphosphate + Oxidized flavodoxins <-> 2 H plus + 2 C methyl D erythritol2 4 cyclodiphosphate + Reduced flavodoxins in the cytosol_0. rxn43581, no gene assigned. PROTEIN_ASSOCIATION:5D01.fsa_assembly.RAST.CDS.2465
- H plus + NADPH + O2 + Phenylacetyl CoA -> H2O + NADP + 2 1 2 Epoxy 1 2 dihydrophenylacetyl CoA in the cytosol_0. phenylacetyl CoA oxygen oxidoreductase 1 2 epoxidizing, no gene assigned. PROTEIN_ASSOCIATION:(5D01.fsa_assembly.RAST.CDS.762 or 5D01.fsa_assembly.RAST.CDS.766 or 5D01.fsa_assembly.RAST.CDS.764 or 5D01.fsa_assembly.RAST.CDS.765 or 5D01.fsa_assembly.RAST.CDS.763)
- 4 H plus + dTDP rhamnose + kdo phospho heptosyl phospho heptosyl heptosyl kdo2 lipidA -> dTDP + inner core oligosaccharide lipid A in the cytosol_0. rhamnosyltransferase I LPS core biosynthesis, no gene assigned. PROTEIN_ASSOCIATION:Unknown
- H plus + Isochorismate + 2 Oxoglutarate -> Pyruvate + CO2 + SHCHC in the cytosol_0. menaquinone biosynthesis protein related, no gene assigned. PROTEIN_ASSOCIATION:Unknown
- CoA + Pyruvate + NAD -> Acetyl CoA + NADH + CO2 in the cytosol_0. pyruvate NAD plus 2 oxidoreductase CoA acetylating, no gene assigned. PROTEIN_ASSOCIATION:((5D01.fsa_assembly.RAST.CDS.1296 or 5D01.fsa_assembly.RAST.CDS.3142) or 5D01.fsa_assembly.RAST.CDS.3145 or 5D01.fsa_assembly.RAST.CDS.2228 or 5D01.fsa_assembly.RAST.CDS.1297 or 5D01.fsa_assembly.RAST.CDS.1295 or 5D01.fsa_assembly.RAST.CDS.3143)
- Acetyl CoA + Butyryl CoA <-> CoA + 3 Oxohexanoyl CoA in the cytosol_0. butanoyl CoA acetyl CoA C butanoyltransferase, no gene assigned. PROTEIN_ASSOCIATION:((5D01.fsa_assembly.RAST.CDS.2621 or 5D01.fsa_assembly.RAST.CDS.4170 or 5D01.fsa_assembly.RAST.CDS.3350 or 5D01.fsa_assembly.RAST.CDS.2064 or 5D01.fsa_assembly.RAST.CDS.1672 or 5D01.fsa_assembly.RAST.CDS.2985) or (5D01.fsa_assembly.RAST.CDS.3350 or 5D01.fsa_assembly.RAST.CDS.4170 or 5D01.fsa_assembly.RAST.CDS.2621 or 5D01.fsa_assembly.RAST.CDS.2985 or 5D01.fsa_assembly.RAST.CDS.1672 or 5D01.fsa_assembly.RAST.CDS.2064))
- CoA + NAD + 3 Oxopropanoate <-> Acetyl CoA + NADH + CO2 in the cytosol_0. 3 Oxopropanoate NAD plus oxidoreductase decarboxylating CoA acetylating, no gene assigned. PROTEIN_ASSOCIATION:5D01.fsa_assembly.RAST.CDS.2216
- Acetyl CoA + Hexanoyl CoA <-> CoA + 3 Oxooctanoyl CoA in the cytosol_0. Hexanoyl CoA acetyl CoA C acyltransferase, no gene assigned. PROTEIN_ASSOCIATION:(5D01.fsa_assembly.RAST.CDS.2621 or 5D01.fsa_assembly.RAST.CDS.4170 or 5D01.fsa_assembly.RAST.CDS.3350 or 5D01.fsa_assembly.RAST.CDS.2064 or 5D01.fsa_assembly.RAST.CDS.1672 or 5D01.fsa_assembly.RAST.CDS.2985)
- Acetyl CoA + Malonyl acyl carrierprotein -> CoA + CO2 + Acetoacetyl ACP in the cytosol_0. FabH, no gene assigned. PROTEIN_ASSOCIATION:(5D01.fsa_assembly.RAST.CDS.2521 or 5D01.fsa_assembly.RAST.CDS.3478)
- Acetyl CoA + Carboxybiotin carboxyl carrier protein -> Holo carboxylase + Malonyl CoA in the cytosol_0. Acetyl CoA carbon dioxide ligase ADP forming, no gene assigned. PROTEIN_ASSOCIATION:(5D01.fsa_assembly.RAST.CDS.710 and 5D01.fsa_assembly.RAST.CDS.605)
- ATP + H2CO3 + Holo carboxylase -> H plus + ADP + Phosphate + Carboxybiotin carboxyl carrier protein in the cytosol_0. biotin carboxyl carrier protein carbon dioxide ligase ADP forming, no gene assigned. PROTEIN_ASSOCIATION:((5D01.fsa_assembly.RAST.CDS.277 or 5D01.fsa_assembly.RAST.CDS.2601) and 5D01.fsa_assembly.RAST.CDS.278)
- H plus + NADPH + O2 + 2 Octaprenyl 3 methyl 6 methoxy 1 4 benzoquinone -> H2O + NADP + 2 Octaprenyl 3 methyl 5 hydroxy 6 methoxy 1 4 benzoquinone in the cytosol_0. 2 Octaprenyl 3 methyl 6 methoxy 1 4 benzoquinone NADPH2 oxygen oxidoreductase, no gene assigned. PROTEIN_ASSOCIATION:Unknown
- H plus + NADH + 2 C methyl D erythritol2 4 cyclodiphosphate -> H2O + NAD + 1 Hydroxy 2 methyl 2 butenyl 4 diphosphate in the cytosol_0. 2C methyl D erythritol 2 4 cyclodiphosphate dehydratase, no gene assigned. PROTEIN_ASSOCIATION:Unknown
- H plus + 3 Octaprenyl 4 hydroxybenzoate -> CO2 + 2 Octaprenylphenol in the cytosol_0. 3 octaprenyl 4 hydroxybenzoate carboxy lyase, no gene assigned. PROTEIN_ASSOCIATION:Unknown
- O2 + 2 2 Octaprenylphenol -> 2 2 Octaprenyl 6 hydroxyphenol in the cytosol_0. 2 octaprenylphenol hydroxylase, no gene assigned. PROTEIN_ASSOCIATION:Unknown
- Acetyl CoA + Octanoyl CoA <-> CoA + 3 Oxodecanoyl CoA in the cytosol_0. Octanoyl CoA acetyl CoA C acyltransferase, no gene assigned. PROTEIN_ASSOCIATION:((5D01.fsa_assembly.RAST.CDS.3350 or 5D01.fsa_assembly.RAST.CDS.2621 or 5D01.fsa_assembly.RAST.CDS.4170 or 5D01.fsa_assembly.RAST.CDS.2985 or 5D01.fsa_assembly.RAST.CDS.2064 or 5D01.fsa_assembly.RAST.CDS.1672) or (5D01.fsa_assembly.RAST.CDS.2621 or 5D01.fsa_assembly.RAST.CDS.4170 or 5D01.fsa_assembly.RAST.CDS.3350 or 5D01.fsa_assembly.RAST.CDS.2064 or 5D01.fsa_assembly.RAST.CDS.1672 or 5D01.fsa_assembly.RAST.CDS.2985))
- Acetyl CoA + Decanoyl CoA <-> CoA + 3 Oxododecanoyl CoA in the cytosol_0. Decanoyl CoA acetyl CoA C acyltransferase, no gene assigned. PROTEIN_ASSOCIATION:((5D01.fsa_assembly.RAST.CDS.3350 or 5D01.fsa_assembly.RAST.CDS.2621 or 5D01.fsa_assembly.RAST.CDS.4170 or 5D01.fsa_assembly.RAST.CDS.2985 or 5D01.fsa_assembly.RAST.CDS.2064 or 5D01.fsa_assembly.RAST.CDS.1672) or (5D01.fsa_assembly.RAST.CDS.2985 or 5D01.fsa_assembly.RAST.CDS.2064 or 5D01.fsa_assembly.RAST.CDS.1672 or 5D01.fsa_assembly.RAST.CDS.3350 or 5D01.fsa_assembly.RAST.CDS.2621 or 5D01.fsa_assembly.RAST.CDS.4170))
- ATP + Acetyl CoA + H2CO3 -> H plus + ADP + Phosphate + Malonyl CoA in the cytosol_0. Acetyl CoA carbon dioxide ligase ADP forming, no gene assigned. PROTEIN_ASSOCIATION:(5D01.fsa_assembly.RAST.CDS.710 or 5D01.fsa_assembly.RAST.CDS.605)
- Acetyl CoA + Propionyl CoA <-> CoA + 2 Methylacetoacetyl CoA in the cytosol_0. acetyl CoA propanoyl CoA 2 C acetyltransferase, no gene assigned. PROTEIN_ASSOCIATION:(5D01.fsa_assembly.RAST.CDS.2985 or 5D01.fsa_assembly.RAST.CDS.1672 or 5D01.fsa_assembly.RAST.CDS.2064 or 5D01.fsa_assembly.RAST.CDS.3350 or 5D01.fsa_assembly.RAST.CDS.4170 or 5D01.fsa_assembly.RAST.CDS.2621)
- Acetyl CoA + D Glucosamine1 phosphate -> H plus + CoA + N Acetyl D glucosamine1 phosphate in the cytosol_0. Acetyl CoA D glucosamine 1 phosphate N acetyltransferase, no gene assigned. PROTEIN_ASSOCIATION:(5D01.fsa_assembly.RAST.CDS.2638 and 5D01.fsa_assembly.RAST.CDS.2638)
- UTP + N Acetyl D glucosamine1 phosphate -> PPi + UDP N acetylglucosamine in the cytosol_0. UTP N acetyl alpha D glucosamine 1 phosphate uridylyltransferase, no gene assigned. PROTEIN_ASSOCIATION:(5D01.fsa_assembly.RAST.CDS.2638 and 5D01.fsa_assembly.RAST.CDS.2638)
- UDP N acetylglucosamine + MurAcoyl L Ala D gamma Glu L Lys D Ala D Ala diphospho undecaprenol <-> UDP + Undecaprenyl diphospho N acetylmuramoyl N acetylglucosamine L alanyl gamma D glutamyl L lysyl D alanyl D alanine in the cytosol_0. UDP N acetyl D glucosamine N acetyl alpha D muramyloyl L Ala gamma D Glu L Lys D Ala D Ala diphosphoundecaprenol 4 beta N acetylglucosaminlytransferase, no gene assigned. PROTEIN_ASSOCIATION:5D01.fsa_assembly.RAST.CDS.339
- ATP + NH3 + Undecaprenyl diphospho N acetylmuramoyl N acetylglucosamine L alanyl gamma D glutamyl L lysyl D alanyl D alanine -> H plus + ADP + Phosphate + Undecaprenyl diphospho N acetylmuramoyl N acetylglucosamine L alanyl D isoglutaminyl L lysyl D alanyl D alanine in the cytosol_0. Undecaprenyl diphospho N acetylmuramoyl N acetylglucosamine L alanyl gamma D glutamyl L lysyl D alanyl D alanine ammonia ligase ADP forming, no gene assigned. PROTEIN_ASSOCIATION:5D01.fsa_assembly.RAST.CDS.2290
- HMG CoA <-> Acetyl CoA + Acetoacetate in the cytosol_0. S 3 hydroxy 3 methylglutaryl CoA acetoacetate lyase acetyl CoA forming, no gene assigned. PROTEIN_ASSOCIATION:5D01.fsa_assembly.RAST.CDS.3506
- Acetyl CoA + Lauroyl CoA <-> CoA + 3 Oxotetradecanoyl CoA in the cytosol_0. Lauroyl CoA acetyl CoA C acyltransferase, no gene assigned. PROTEIN_ASSOCIATION:((5D01.fsa_assembly.RAST.CDS.1672 or 5D01.fsa_assembly.RAST.CDS.2064 or 5D01.fsa_assembly.RAST.CDS.2985 or 5D01.fsa_assembly.RAST.CDS.4170 or 5D01.fsa_assembly.RAST.CDS.2621 or 5D01.fsa_assembly.RAST.CDS.3350) or (5D01.fsa_assembly.RAST.CDS.3350 or 5D01.fsa_assembly.RAST.CDS.4170 or 5D01.fsa_assembly.RAST.CDS.2621 or 5D01.fsa_assembly.RAST.CDS.2985 or 5D01.fsa_assembly.RAST.CDS.1672 or 5D01.fsa_assembly.RAST.CDS.2064))
- Glycine + Acetyl CoA -> CoA + L 2 Amino acetoacetate in the cytosol_0. Acetyl CoA glycine C acetyltransferase, no gene assigned. PROTEIN_ASSOCIATION:5D01.fsa_assembly.RAST.CDS.2987
- CoA + 3 Oxo 5 6 dehydrosuberyl CoA <-> Acetyl CoA + 5 Carboxy 2 pentenoyl CoA in the cytosol_0. R09839, no gene assigned. PROTEIN_ASSOCIATION:(5D01.fsa_assembly.RAST.CDS.767 or 5D01.fsa_assembly.RAST.CDS.753)
- ATP + CoA + Acetoacetate -> PPi + H plus + AMP + Acetoacetyl CoA in the cytosol_0. Acetoacetate CoA ligase AMP forming, no gene assigned. PROTEIN_ASSOCIATION:(5D01.fsa_assembly.RAST.CDS.1483 or 5D01.fsa_assembly.RAST.CDS.2069 or 5D01.fsa_assembly.RAST.CDS.3351 or 5D01.fsa_assembly.RAST.CDS.2890 or 5D01.fsa_assembly.RAST.CDS.2915 or 5D01.fsa_assembly.RAST.CDS.2011 or 5D01.fsa_assembly.RAST.CDS.280 or 5D01.fsa_assembly.RAST.CDS.3214 or 5D01.fsa_assembly.RAST.CDS.1160)
- SHCHC -> H2O + Succinylbenzoate in the cytosol_0. 1R 6R 6 hydroxy 2 succinylcyclohexa 2 4 diene 1 carboxylate hydrolyase 2 succinylbenzoate forming, no gene assigned. PROTEIN_ASSOCIATION:Unknown
- ATP + CoA + Succinylbenzoate -> PPi + H plus + AMP + Succinylbenzoyl CoA in the cytosol_0. O Succinylbenzoate CoA ligase AMP forming, no gene assigned. PROTEIN_ASSOCIATION:5D01.fsa_assembly.RAST.CDS.4126
- Succinylbenzoyl CoA -> CoA + 1 4 Dihydroxy 2 naphthoate in the cytosol_0. O Succinylbenzoyl CoA 1 4 dihydroxy 2 naphthoate lyase, no gene assigned. PROTEIN_ASSOCIATION:Unknown
- Farnesylfarnesylgeraniol + 1 4 Dihydroxy 2 naphthoate -> PPi + CO2 + 2 Demethylmenaquinol 8 in the cytosol_0. 1 4 dihydroxy 2 naphthoate octaprenyltransferase, no gene assigned. PROTEIN_ASSOCIATION:Unknown
- 2 phospho 4 cytidine5 diphospho 2 C methyl D erythritol <-> CMP + 2 C methyl D erythritol2 4 cyclodiphosphate in the cytosol_0. 2 Phospho 4 cytidine 5 diphospho 2 C methyl D erythritol CMP lyase cyclizing, no gene assigned. PROTEIN_ASSOCIATION:5D01.fsa_assembly.RAST.CDS.1349
- ATP + UDP N acetylmuramoyl L alanyl D gamma glutamyl meso 2 6 diaminopimelate + Ala -> H plus + ADP + Phosphate + UDP N acetylmuramoyl L alanyl D glutamyl 6 carboxy L lysyl D alanyl D alanine in the cytosol_0. UDP N acetylmuramoyl L alanyl D glutamyl meso 2 6 diaminoheptanedioate D alanyl D alanine ligaseADP forming, no gene assigned. PROTEIN_ASSOCIATION:5D01.fsa_assembly.RAST.CDS.328
- Glycerol 3 phosphate + 2 Demethylmenaquinone 8 -> Glycerone phosphate + 2 Demethylmenaquinol 8 in the cytosol_0. anaerobic glycerol 3 phosphate dehydrogenase, no gene assigned. PROTEIN_ASSOCIATION:5D01.fsa_assembly.RAST.CDS.117
- Glycerone phosphate -> Phosphate + 2 Oxopropanal in the cytosol_0. glycerone phosphate phosphate lyase methylglyoxal forming, no gene assigned. PROTEIN_ASSOCIATION:5D01.fsa_assembly.RAST.CDS.2392
- H2O + Glycerone phosphate -> Phosphate + Glycerone in the cytosol_0. Glycerone phosphate phosphohydrolase, no gene assigned. PROTEIN_ASSOCIATION:(5D01.fsa_assembly.RAST.CDS.559 or 5D01.fsa_assembly.RAST.CDS.480 or 5D01.fsa_assembly.RAST.CDS.2367 or 5D01.fsa_assembly.RAST.CDS.1583 or 5D01.fsa_assembly.RAST.CDS.520 or 5D01.fsa_assembly.RAST.CDS.3092 or 5D01.fsa_assembly.RAST.CDS.722 or 5D01.fsa_assembly.RAST.CDS.516 or 5D01.fsa_assembly.RAST.CDS.1102 or 5D01.fsa_assembly.RAST.CDS.1108 or 5D01.fsa_assembly.RAST.CDS.994 or 5D01.fsa_assembly.RAST.CDS.4125 or 5D01.fsa_assembly.RAST.CDS.2293 or 5D01.fsa_assembly.RAST.CDS.2460 or 5D01.fsa_assembly.RAST.CDS.2891 or 5D01.fsa_assembly.RAST.CDS.4353 or 5D01.fsa_assembly.RAST.CD
- S Adenosyl L methionine + 2 Demethylmenaquinone 8 -> H plus + S Adenosyl homocysteine + Menaquinone 8 in the cytosol_0. S adenosylmethione 2 demethylmenaquinone methyltransferase, no gene assigned. PROTEIN_ASSOCIATION:Unknown
- Glycerol 3 phosphate + Menaquinone 8 -> Glycerone phosphate + Menaquinol 8 in the cytosol_0. glycerol 3 phosphate dehydrogenase menaquinone 8, no gene assigned. PROTEIN_ASSOCIATION:5D01.fsa_assembly.RAST.CDS.117
- S Dihydroorotate + Menaquinone 8 -> Orotate + Menaquinol 8 in the cytosol_0. dihydroorotic acid menaquinone 8, no gene assigned. PROTEIN_ASSOCIATION:5D01.fsa_assembly.RAST.CDS.395
- PRPP + Orotate -> PPi + H plus + Orotidylic acid in the cytosol_0. Orotidine 5 phosphate diphosphate phospho alpha D ribosyl transferase, no gene assigned. PROTEIN_ASSOCIATION:5D01.fsa_assembly.RAST.CDS.3564
- Menaquinone 8 + L Lactate -> Pyruvate + Menaquinol 8 in the cytosol_0. L Lactate dehydrogenase menaquinone, no gene assigned. PROTEIN_ASSOCIATION:(5D01.fsa_assembly.RAST.CDS.558 or 5D01.fsa_assembly.RAST.CDS.2848 or 5D01.fsa_assembly.RAST.CDS.2397 or 5D01.fsa_assembly.RAST.CDS.4113 or 5D01.fsa_assembly.RAST.CDS.97)
- L Serine + Homocysteine <-> H2O + L Cystathionine in the cytosol_0. L serine hydro lyase adding homocysteine L cystathionine forming, no gene assigned. PROTEIN_ASSOCIATION:5D01.fsa_assembly.RAST.CDS.3176
- NADP + L Malate -> Pyruvate + CO2 + NADPH in the cytosol_0. S Malate NADP plus oxidoreductaseoxaloacetate decarboxylating, no gene assigned. PROTEIN_ASSOCIATION:(5D01.fsa_assembly.RAST.CDS.1840 or 5D01.fsa_assembly.RAST.CDS.2609)
- Ureidoglycolate <-> Urea + Glyoxalate in the cytosol_0. S ureidoglycolate urea lyase glyoxylate forming, no gene assigned. PROTEIN_ASSOCIATION:5D01.fsa_assembly.RAST.CDS.1299
- NH3 + Glyoxalate -> H2O + Iminoglycine in the cytosol_0. RXN 13329c, no gene assigned. PROTEIN_ASSOCIATION:Unknown
- 2R 3S beta methylmalyl CoA <-> Propionyl CoA + Glyoxalate in the cytosol_0. RXN 8961c, no gene assigned. PROTEIN_ASSOCIATION:5D01.fsa_assembly.RAST.CDS.612
- Phosphate + Propionyl CoA <-> CoA + Propionyl phosphate in the cytosol_0. propanoyl CoA phosphate propanoyltransferase, no gene assigned. PROTEIN_ASSOCIATION:(5D01.fsa_assembly.RAST.CDS.4187 or 5D01.fsa_assembly.RAST.CDS.3720 or 5D01.fsa_assembly.RAST.CDS.1474)
- CoA + NAD + 3 Oxo 2 methylpropanoate <-> NADH + CO2 + Propionyl CoA in the cytosol_0. 2 Methyl 3 oxopropanoate NAD plus oxidoreductase CoA propanoylating, no gene assigned. PROTEIN_ASSOCIATION:5D01.fsa_assembly.RAST.CDS.2216
- ATP + Propionyl CoA + H2CO3 -> H plus + ADP + Phosphate + D methylmalonyl CoA in the cytosol_0. Propanoyl CoA carbon dioxide ligase ADP forming, no gene assigned. PROTEIN_ASSOCIATION:(5D01.fsa_assembly.RAST.CDS.233 or 5D01.fsa_assembly.RAST.CDS.226)
- NADPH + Acrylyl CoA <-> NADP + Propionyl CoA in the cytosol_0. propanoyl CoA NADP plus 2 oxidoreductase, no gene assigned. PROTEIN_ASSOCIATION:5D01.fsa_assembly.RAST.CDS.3169
- H2O + 4 Guanidinobutanoate <-> Urea + GABA in the cytosol_0. 4 Guanidinobutanoate amidinohydrolase, no gene assigned. PROTEIN_ASSOCIATION:5D01.fsa_assembly.RAST.CDS.3773
- H2O + Gly Tyr <-> Glycine + L Tyrosine in the cytosol_0. Gly Try aminopeptidase, no gene assigned. PROTEIN_ASSOCIATION:(5D01.fsa_assembly.RAST.CDS.696 or 5D01.fsa_assembly.RAST.CDS.2097 or 5D01.fsa_assembly.RAST.CDS.4152 or 5D01.fsa_assembly.RAST.CDS.371 or 5D01.fsa_assembly.RAST.CDS.732)
- H2O + Gly Gln <-> Glycine + L Glutamine in the cytosol_0. RXN0 6983c, no gene assigned. PROTEIN_ASSOCIATION:(5D01.fsa_assembly.RAST.CDS.696 or 5D01.fsa_assembly.RAST.CDS.2097 or 5D01.fsa_assembly.RAST.CDS.4152 or 5D01.fsa_assembly.RAST.CDS.371 or 5D01.fsa_assembly.RAST.CDS.732)
- H2O + Gly Cys <-> Glycine + L Cysteine in the cytosol_0. Gly Cys aminopeptidase, no gene assigned. PROTEIN_ASSOCIATION:(5D01.fsa_assembly.RAST.CDS.696 or 5D01.fsa_assembly.RAST.CDS.2097 or 5D01.fsa_assembly.RAST.CDS.4152 or 5D01.fsa_assembly.RAST.CDS.371 or 5D01.fsa_assembly.RAST.CDS.732)
- H2O + Gly Leu <-> Glycine + L Leucine in the cytosol_0. Gly Leu aminopeptidase, no gene assigned. PROTEIN_ASSOCIATION:(5D01.fsa_assembly.RAST.CDS.696 or 5D01.fsa_assembly.RAST.CDS.2097 or 5D01.fsa_assembly.RAST.CDS.4152 or 5D01.fsa_assembly.RAST.CDS.371 or 5D01.fsa_assembly.RAST.CDS.732)
- H2O + Cys Gly <-> Glycine + L Cysteine in the cytosol_0. L cysteinylglycine dipeptidase, no gene assigned. PROTEIN_ASSOCIATION:(5D01.fsa_assembly.RAST.CDS.696 or 5D01.fsa_assembly.RAST.CDS.2097 or 5D01.fsa_assembly.RAST.CDS.4152 or 5D01.fsa_assembly.RAST.CDS.371 or 5D01.fsa_assembly.RAST.CDS.732)
- ATP + Glycine + 5 Phosphoribosylamine -> H plus + ADP + Phosphate + GAR in the cytosol_0. 5 Phospho D ribosylamine glycine ligase ADP forming, no gene assigned. PROTEIN_ASSOCIATION:5D01.fsa_assembly.RAST.CDS.2664
- L Threonine <-> Glycine + Acetaldehyde in the cytosol_0. L threonine acetaldehyde lyase glycine forming, no gene assigned. PROTEIN_ASSOCIATION:5D01.fsa_assembly.RAST.CDS.3431
- L Allothreonine <-> Glycine + Acetaldehyde in the cytosol_0. L Allothreonine acetaldehyde lyase, no gene assigned. PROTEIN_ASSOCIATION:5D01.fsa_assembly.RAST.CDS.3431
- H2O + gly asn L <-> Glycine + L Asparagine in the cytosol_0. methionyl aminopeptidase, no gene assigned. PROTEIN_ASSOCIATION:(5D01.fsa_assembly.RAST.CDS.696 or 5D01.fsa_assembly.RAST.CDS.2097 or 5D01.fsa_assembly.RAST.CDS.4152 or 5D01.fsa_assembly.RAST.CDS.371 or 5D01.fsa_assembly.RAST.CDS.732)
- Glycine + O2 -> H2O2 + Iminoglycine in the cytosol_0. glycine oxidase, no gene assigned. PROTEIN_ASSOCIATION:5D01.fsa_assembly.RAST.CDS.925
- H2O + NADP + Acetaldehyde -> 2 H plus + NADPH + Acetate in the cytosol_0. Acetaldehyde NADP plus oxidoreductase, no gene assigned. PROTEIN_ASSOCIATION:(5D01.fsa_assembly.RAST.CDS.1457 or 5D01.fsa_assembly.RAST.CDS.3782)
- H2O + L Cysteine -> H plus + Pyruvate + NH3 + H2S in the cytosol_0. L Cysteine hydrogen sulfide lyase deaminating pyruvate forming, no gene assigned. PROTEIN_ASSOCIATION:5D01.fsa_assembly.RAST.CDS.782
- O Acetyl L serine + H2S -> L Cysteine + Acetate in the cytosol_0. O3 acetyl L serine hydrogen sulfide 2 amino 2 carboxyethyltransferase, no gene assigned. PROTEIN_ASSOCIATION:5D01.fsa_assembly.RAST.CDS.2907
- H2S + O Succinyl L homoserine -> Succinate + Homocysteine in the cytosol_0. O4 succinyl L homoserine hydrogen sulfide S 3 amino 3 carboxypropyltransferase, no gene assigned. PROTEIN_ASSOCIATION:5D01.fsa_assembly.RAST.CDS.1261
- BET + Homocysteine -> L Methionine + Dimethylglycine in the cytosol_0. Trimethylaminoacetate L homosysteine S methyltransferase, no gene assigned. PROTEIN_ASSOCIATION:5D01.fsa_assembly.RAST.CDS.1382
- H2S + O Acetyl L homoserine -> Acetate + Homocysteine in the cytosol_0. O acetyl L homoserine hydrogen sulfide S 3 amino 3 carboxypropyltransferase, no gene assigned. PROTEIN_ASSOCIATION:(5D01.fsa_assembly.RAST.CDS.2675 or 5D01.fsa_assembly.RAST.CDS.1261)
- PRPP + H2O + L Glutamine -> PPi + H plus + L Glutamate + 5 Phosphoribosylamine in the cytosol_0. 5 phosphoribosylamine diphosphate phospho alpha D ribosyltransferase glutamate amidating, no gene assigned. PROTEIN_ASSOCIATION:5D01.fsa_assembly.RAST.CDS.3553
- 2 Oxoglutarate + 4 Phosphonooxy threonine <-> L Glutamate + 2 Oxo 3 hydroxy 4 phosphobutanoate in the cytosol_0. O Phospho 4 hydroxy L threonine 2 oxoglutarate aminotransferase, no gene assigned. PROTEIN_ASSOCIATION:5D01.fsa_assembly.RAST.CDS.2991
- 4 ATP + 4 H2O + Adenosyl cobyrinate diamide + 4 L Glutamine -> 4 H plus + 4 ADP + 4 Phosphate + 4 L Glutamate + Adenosylcobyric acid in the cytosol_0. R05225, no gene assigned. PROTEIN_ASSOCIATION:5D01.fsa_assembly.RAST.CDS.2439
- ATP + Adenosylcobyric acid + 1 Aminopropan 2 ol -> H plus + ADP + Phosphate + Adenosyl cobinamide in the cytosol_0. adenosylcobyric acid R 1 aminopropan 2 ol ligase ADP forming, no gene assigned. PROTEIN_ASSOCIATION:5D01.fsa_assembly.RAST.CDS.1581
- ATP + Adenosyl cobinamide -> H plus + ADP + Adenosyl cobinamide phosphate in the cytosol_0. R05221, no gene assigned. PROTEIN_ASSOCIATION:5D01.fsa_assembly.RAST.CDS.4028
- GTP + Adenosyl cobinamide phosphate -> PPi + H plus + Adenosylcobinamide GDP in the cytosol_0. R05222, no gene assigned. PROTEIN_ASSOCIATION:5D01.fsa_assembly.RAST.CDS.4028
- GTP + Adenosyl cobinamide -> H plus + GDP + Adenosyl cobinamide phosphate in the cytosol_0. R06558, no gene assigned. PROTEIN_ASSOCIATION:5D01.fsa_assembly.RAST.CDS.4028
- ATP + H2O + UTP + L Glutamine -> 2 H plus + ADP + Phosphate + L Glutamate + CTP in the cytosol_0. UTP L glutamine amido ligase ADP forming, no gene assigned. PROTEIN_ASSOCIATION:5D01.fsa_assembly.RAST.CDS.3688
- CTP + 1 2 diisohexadecanoyl sn glycerol 3 phosphate -> PPi + H plus + CDP 1 2 diisohexadecanoylglycerol in the cytosol_0. isohexadecanoyl phosphatidate cytidylyltransferase, no gene assigned. PROTEIN_ASSOCIATION:5D01.fsa_assembly.RAST.CDS.3623
- CDP 1 2 diisohexadecanoylglycerol + Glycerol 3 phosphate <-> CMP + Diisohexadecanoylphosphatidylglycerophosphate in the cytosol_0. isohexadecanoyl CDPdiacylglycerol sn glycerol 3 phosphate 3 phosphatidyltransferase, no gene assigned. PROTEIN_ASSOCIATION:5D01.fsa_assembly.RAST.CDS.945
- H2O + Diisohexadecanoylphosphatidylglycerophosphate -> H plus + Phosphate + Diisohexadecanoylphosphatidylglycerol in the cytosol_0. isohexadecanoyl Phosphatidylglycerophosphate phosphohydrolase, no gene assigned. PROTEIN_ASSOCIATION:5D01.fsa_assembly.RAST.CDS.1348
- CTP + 1 2 ditetradec 7 enoyl sn glycerol 3 phosphate -> PPi + H plus + CDP 1 2 ditetradec 7 enoylglycerol in the cytosol_0. CDP diacylglycerol synthetase n C14 1, no gene assigned. PROTEIN_ASSOCIATION:5D01.fsa_assembly.RAST.CDS.3623
- Glycerol 3 phosphate + CDP 1 2 ditetradec 7 enoylglycerol <-> CMP + Phosphatidylglycerophosphate ditetradec 7 enoyl in the cytosol_0. Phosphatidylglycerol synthase n C14 1, no gene assigned. PROTEIN_ASSOCIATION:5D01.fsa_assembly.RAST.CDS.945
- H2O + Phosphatidylglycerophosphate ditetradec 7 enoyl -> H plus + Phosphate + Phosphatidylglycerol ditetradec 7 enoyl in the cytosol_0. phosphatidylglycerol phosphate phosphatase periplasm n C14 1, no gene assigned. PROTEIN_ASSOCIATION:5D01.fsa_assembly.RAST.CDS.1348
- L Serine + CDP 1 2 ditetradec 7 enoylglycerol -> 2 H plus + CMP + phosphatidylserine ditetradec 7 enoyl in the cytosol_0. Phosphatidylserine syntase n C14 1, no gene assigned. PROTEIN_ASSOCIATION:5D01.fsa_assembly.RAST.CDS.2086
- CTP + 1 2 diisotetradecanoyl sn glycerol 3 phosphate -> PPi + H plus + CDP 1 2 diisotetradecanoylglycerol in the cytosol_0. isotetradecanoyl phosphatidate cytidylyltransferase, no gene assigned. PROTEIN_ASSOCIATION:5D01.fsa_assembly.RAST.CDS.3623